D-Amino acid metabolism - Chryseobacterium sp. 6424
KEGG pathway chrz00470
Organism: Chryseobacterium sp. 6424 (Prokaryotes > Bacteria > Bacteroidota > Chryseobacterium)
The steps and any description are KEGG's general ones. This genome's genes are matched to them by orthology.
Class: Metabolism > Metabolism of other amino acids

Reactions:
* L-Alanine <=> D-Alanine (R00401, EC 5.1.1.1). Catalysed by Alr-MurF fusion protein: CO230_11915.
* D-Alanine => D-Alanyl-D-alanine. ATP + 2 D-Alanine <=> ADP + Orthophosphate + D-Alanyl-D-alanine (R01150, EC 6.3.2.4). Catalysed by D-alanine-D-alanine ligase: CO230_09785.
* D-Glutamate => UDP-N-acetylmuramoyl-L-alanyl-D-glutamate. ATP + UDP-N-acetylmuramoyl-L-alanine + D-Glutamate <=> ADP + Orthophosphate + UDP-N-acetylmuramoyl-L-alanyl-D-glutamate (R02783, EC 6.3.2.9). Catalysed by UDP-N-acetylmuramoylalanine--D-glutamate ligase: murD (CO230_11450).
* L-Glutamate <=> D-Glutamate (R00260, EC 5.1.1.3). Catalysed by glutamate racemase: CO230_10075.
* LL-2,6-Diaminoheptanedioate <=> meso-2,6-Diaminoheptanedioate (R02735, EC 5.1.1.7). Catalysed by diaminopimelate epimerase: CO230_03910.
* meso-2,6-Diaminoheptanedioate => L-Lysine. meso-2,6-Diaminoheptanedioate <=> L-Lysine + CO2 (R00451, EC 4.1.1.20). Catalysed by diaminopimelate decarboxylase: lysA (CO230_00125).
